A KEGG organism pathway
Organism: Priestia megaterium DSM 319 (Prokaryotes > Bacteria > Bacilli > Priestia)
Projected from a reference pathway through KEGG orthologs, so not all of it need apply to this organism.

Genes
secDF (BMD_4620): protein-export membrane protein SecDF [K12257]
secE (BMD_0119): preprotein translocase, SecE subunit [K03073]
secG (BMD_5033): preprotein translocase, SecG subunit [K03075]
secY (BMD_0154): preprotein translocase, SecY subunit [K03076]
yajC (BMD_4625): preprotein translocase, YajC subunit [K03210]
oxaA (BMD_4000): membrane protein OxaA [K03217]
oxaA (BMD_5270): membrane protein OxaA [K03217]
secA (BMD_5084): preprotein translocase, SecA subunit [K03070; EC 7.4.2.8]
ftsY (BMD_4204): signal recognition particle-docking protein FtsY [K03110]
ffh (BMD_4202): signal recognition particle protein [K03106; EC 3.6.5.4]
tatA (BMD_0256): twin arginine-targeting protein translocase, TatA/E family protein [K03116]
tatA (BMD_0997): twin arginine-targeting protein translocase, TatA/E family protein [K03116]
tatA (BMD_1885): twin arginine-targeting protein translocase, TatA/E family protein [K03116]
tatAD (BMD_5081): Sec-independent protein translocase protein TatAD [K03116]
tatC (BMD_0257): twin arginine-targeting protein translocase TatC [K03118]
tatCD (BMD_5080): Sec-independent protein translocase protein TatCD [K03118]

Name of this pathway: Bacterial secretion system - Priestia megaterium DSM 319
KEGG pathway bmd03070
Class: Environmental Information Processing > Membrane transport
